Transport, Outer Membrane Porin in an organism or community that the file does not name
Subsystem of R_gnavus (behzadk/ParaGEM), a genome-scale metabolic model of an organism or community that the file does not name. It holds 29 reactions and 1 gene.
The model file names no subsystems; reactions are grouped by the subsystem or pathway that their identifiers have in BiGG, VMH, KEGG or MetaCyc, so a group may be only a fragment of its pathway.

- L-alanine-D-glutamate-meso-2,6-diaminoheptanedioate-D-alanine [extracellular space] <-> L-alanine-D-glutamate-meso-2,6-diaminoheptanedioate-D-alanine [periplasm]. LalaDgluMdapDala (pentapeptide) transport via diffusion (extracellular to periplasm), no gene assigned.
- N-Acetyl-D-glucosamine [extracellular space] <-> N-Acetyl-D-glucosamine [periplasm]. N-Acetyl-D-glucosamine transport via diffusion (extracellular to periplasm), no gene assigned.
- Adenine [extracellular space] <-> Adenine [periplasm]. Adenine transport via diffusion (extracellular to periplasm), no gene assigned.
- N-Acetyl-D-glucosamine(anhydrous)N-Acetylmuramic acid [extracellular space] <-> N-Acetyl-D-glucosamine(anhydrous)N-Acetylmuramic acid [periplasm]. GlcNAc-anhMurNAc transport via diffusion (extracellular to periplasm), no gene assigned.
- L-Asparagine [extracellular space] <-> L-Asparagine [periplasm]. L-asparagine transport via diffusion (extracellular to periplasm), no gene assigned.
- Calcium [extracellular space] <-> Calcium [periplasm]. Calcium (Ca+2) transport via diffusion (extracellular to periplasm) (EC 3.6.3.8), no gene assigned.
- Cadmium [extracellular space] <-> Cadmium [periplasm]. Cadmium (Cd+2) transport via diffusion (extracellular to periplasm), no gene assigned.
- Cellobiose [extracellular space] <-> Cellobiose [periplasm]. Cellobiose transport transport via diffusion extracellular to periplasm, encoded by EDN78466_1.
- Cellobiose [periplasm] -> Cellobiose [cytosol]. Cellobiose transport via permease, no gene assigned.
- Chloride [extracellular space] <-> Chloride [periplasm]. Chloride (Cl-1) transport via diffusion (extracellular to periplasm), no gene assigned.
- D-Alanine [extracellular space] <-> D-Alanine [periplasm]. D-Alanine transport via diffusion (extracellular to periplasm), no gene assigned.
- D Arabinose [extracellular space] <-> D Arabinose [periplasm]. D-arabinose transport via diffusion (extracellular to periplasm), encoded by EDN78466_1.
- Fe3+ [extracellular space] <-> Fe3+ [periplasm]. Iron (III) transport via diffusion (extracellular to periplasm), no gene assigned.
- Fructoselysine [extracellular space] <-> Fructoselysine [periplasm]. Fructoselysine transporter via diffusion (extracellular), no gene assigned.
- Sn-Glycero-3-phosphoethanolamine [extracellular space] <-> Sn-Glycero-3-phosphoethanolamine [periplasm]. Glycero-3-phosphoethanolamine transport via diffusion (extracellular to periplasm), no gene assigned.
- L-Glutamine [extracellular space] <-> L-Glutamine [periplasm]. L-glutamine transport via diffusion (extracellular to periplasm), no gene assigned.
- H2O [extracellular space] <-> H2O [periplasm]. H2O transport via diffusion (extracellular to periplasm), spontaneous (no gene).
- Hydrogen sulfide [extracellular space] <-> Hydrogen sulfide [periplasm]. H2s transport via diffusion (extracellular to periplasm), no gene assigned.
- H2 [extracellular space] <-> H2 [periplasm]. Hydrogen transport via diffusion (extracellular to periplasm), no gene assigned.
- L-alanine-L-glutamate [extracellular space] <-> L-alanine-L-glutamate [periplasm]. L-alanyl-L-glutamate transport via diffusion (extracellular to periplasm), no gene assigned.
- Lactose [extracellular space] <-> Lactose [periplasm]. Lactose transport via diffusion (extracellular to periplasm), no gene assigned.
- L-Lyxose [extracellular space] <-> L-Lyxose [periplasm]. L-Lyxose transport via diffusion (extracellular to periplasm), no gene assigned.
- Ammonium [extracellular space] <-> Ammonium [periplasm]. Ammonia transport via diffusion (extracellular to periplasm), spontaneous (no gene).
- (R)-Pantothenate [extracellular space] <-> (R)-Pantothenate [periplasm]. Pantothenate transport via diffusion (extracellular to periplasm), no gene assigned.
- Psicoselysine [extracellular space] <-> Psicoselysine [periplasm]. Psicoselysine transporter via diffusion (extracellular), no gene assigned.
- Raffinose [extracellular space] <-> Raffinose [periplasm]. Raffinose transport transport via diffusion extracellular to periplasm, encoded by EDN78466_1.
- D-Ribose [extracellular space] <-> D-Ribose [periplasm]. Ribose transport via diffusion (extracellular to periplasm), no gene assigned.
- Sucrose [extracellular space] <-> Sucrose [periplasm]. Sucrose transport transport via diffusion (extracellular to periplasm), no gene assigned.
- Uracil [extracellular space] <-> Uracil [periplasm]. Uracil transport via diffusion (extracellular to periplasm), no gene assigned.